# Cardiolipin Biosynthesis CL(i-13:0/i-12:0/a-15:0/i-24:0)[rac] (SMP0376691)

Organism: Homo sapiens
Category: Metabolite Pathway / Metabolic

## Reactions among these elements
1. Dihydroxyacetone phosphate + NADH => Glycerol 3-phosphate + NAD; catalysed by Glycerol-3-phosphate dehydrogenase [NAD(+)], cytoplasmic (GPD1)
2. Isotridecanoyl-CoA + Glycerol 3-phosphate => Coenzyme A + LysoPA(i-13:0/0:0); catalysed by Glycerol-3-phosphate acyltransferase (GPAM)
3. LysoPA(i-13:0/0:0) + Isododecanoyl-CoA => PA(i-13:0/i-12:0) + Coenzyme A; catalysed by 1-Acyl-sn-glycerol-3-phosphate acyltransferase epsilon (AGPAT5)
4. Cytidine triphosphate + PA(i-13:0/i-12:0) => Pyrophosphate + CDP-DG(i-13:0/i-12:0); catalysed by Phosphatidate cytidylyltransferase 2 (CDS2)
5. CDP-DG(i-13:0/i-12:0) + Glycerol 3-phosphate => PGP(i-13:0/i-12:0) + Cytidine monophosphate; catalysed by CDP-diacylglycerol--glycerol-3-phosphate 3-phosphatidyltransferase, mitochondrial (PGS1)

## Proteins
Glycerol-3-phosphate dehydrogenase [NAD(+)], cytoplasmic (GPD1, P21695); 1-Acyl-sn-glycerol-3-phosphate acyltransferase epsilon (AGPAT5, Q9NUQ2); Phosphatidate cytidylyltransferase 2 (CDS2, O95674); CDP-diacylglycerol--glycerol-3-phosphate 3-phosphatidyltransferase, mitochondrial (PGS1, Q32NB8); Phosphatidylglycerophosphatase and protein-tyrosine phosphatase 1 (PTPMT1, Q8WUK0); Cardiolipin synthase (CRLS1, Q9UJA2); Glycerol-3-phosphate acyltransferase

## Genes in the diagram
GPAM

## Metabolites
CDP-DG(a-15:0/i-24:0); CDP-DG(i-13:0/i-12:0); Coenzyme A; Cytidine monophosphate; Cytidine triphosphate; Dihydroxyacetone phosphate; Glycerol 3-phosphate; Hydrogen Ion; Isododecanoyl-CoA; Isotridecanoyl-CoA; LysoPA(i-13:0/0:0); NAD; NADH; PA(i-13:0/i-12:0); PG(16:0/16:0); PGP(i-13:0/i-12:0); Phosphate; Pyrophosphate; Water

## Summary
Cardiolipin (CL) is an important component of the inner mitochondrial membrane where it constitutes about 20% of the total lipid composition. It is essential for the optimal function of numerous enzymes that are involved in mitochondrial energy metabolism (Wikipedia). Cardiolipin biosynthesis occurs mainly in the mitochondria, but there also exists an alternative synthesis route for CDP-diacylglycerol that takes place in the endoplasmic reticulum. This second route may supplement this pathway. All membrane-localized enzymes are coloured dark green in the image. First, dihydroxyacetone phosphate (or glycerone phosphate) from glycolysis is used by the cytosolic enzyme glycerol-3-phosphate dehydrogenase [NAD(+)] to synthesize sn-glycerol 3-phosphate. Second, the mitochondrial outer membrane enzyme glycerol-3-phosphate acyltransferase esterifies an acyl-group to the sn-1 position of sn-glycerol 3-phosphate to form 1-acyl-sn-glycerol 3-phosphate (lysophosphatidic acid or LPA). Third, the enzyme 1-acyl-sn-glycerol-3-phosphate acyltransferase converts LPA into phosphatidic acid (PA or 1,2-diacyl-sn-glycerol 3-phosphate) by esterifying an acyl-group to the sn-2 position of the glycerol backbone. PA is then transferred to the inner mitochondrial membrane to continue cardiolipin synthesis. Fourth, magnesium-dependent phosphatidate cytidylyltransferase catalyzes the conversion of PA into CDP-diacylglycerol. Fifth, CDP-diacylglycerol--glycerol-3-phosphate 3-phosphatidyltransferase synthesizes phosphatidylglycerophosphate (PGP). Sixth, phosphatidylglycerophosphatase and protein-tyrosine phosphatase dephosphorylates PGP to form phosphatidylglycerol (PG). Last, cardiolipin synthase catalyzes the synthesis of cardiolipin by transferring a phosphatidyl group from a second CDP-diacylglycerol to PG. It requires a divalent metal cation cofactor.

## References
PMID 16678169, PMID 21173190, PMID 22409430, PMID 16460752, PMID 24549054, PMID 7772607, PMID 14702039, PMID 17974005